Genome-scale model of Yarrowia lipolytica W29 (yhong075-sketch/iyali26_gem): Glutathione metabolism
Organism: Yarrowia lipolytica
11 reactions and 11 genes.

1. 5-oxo-L-proline amidohydrolase (ATP-hydrolysing) (R1932), EC 3.5.2.9
   2 H2O + ATP + 5-oxoproline -> phosphate + L-glutamate + ADP  (cytoplasm)
   Genes: YALI1_E03039g [YALI1E03039g]
   Rhea 10348, 10349; KEGG R00251; MetaNetX MNXR138674

2. gamma-glutamylcysteine synthetase (R320), EC 6.3.2.2
   L-glutamate + ATP + L-cysteine -> H+_p+1 + phosphate + ADP + L-gamma-glutamyl-L-cysteine  (cytoplasm)
   Genes: YALI1_E35520g [YALI1E35520g]
   Rhea 13285, 13286; KEGG R00894; MetaNetX MNXR100074

3. glutathione oxidoreductase (R339), EC 1.8.1.7
   H+_p+1 + NADPH + glutathione disulfide -> NADP(+)_C21H28N7O17P3 + 2 glutathione  (cytoplasm)
   Genes: YALI1_B17838g [YALI1B17838g] or (YALI1_C06951g [YALI1C06951g] and COBRAProtein374 [YALI1E21406g])
   Rhea 11740, 11741; KEGG R00115; MetaNetX MNXR100098

4. g-glutamyltransferase (R317), EC 2.3.2.2
   L-alanine + glutathione -> L-cysteinylglycine + L-gamma-glutamyl-L-alanine  (cytoplasm)
   Genes: YALI1_C15945g [YALI1C15945g]
   MetaNetX MNXR145135

5. glutathione gamma-glutamylaminopeptidase (R1937), EC 3.4.19.13, 2.3.2.2, 3.4.19.-
   H2O + glutathione <-> L-glutamate + L-cysteinylglycine  (cytoplasm)
   Genes: YALI1_C15945g [YALI1C15945g] or YALI1_C28621g [YALI1C28621g]
   Rhea 28807, 28808; KEGG R00494; MetaNetX MNXR100136

6. glutathione peridoxase (R341), EC 1.11.1.9
   hydrogen peroxide + 2 glutathione <-> 2 H2O + glutathione disulfide  (cytoplasm)
   Genes: YALI1_C06951g [YALI1C06951g] or YALI1_E02906g [YALI1E02906g]
   Rhea 16833, 16834; KEGG R00274; MetaNetX MNXR100446

7. glutathione gamma-glutamylaminopeptidase (R2201), EC 2.3.2.2, 3.4.19.-, 3.4.19.13
   H2O + glutathione -> L-glutamate + Cys-Gly  (cytoplasm)
   Genes: YALI1_C15945g [YALI1C15945g] or YALI1_C28621g [YALI1C28621g]
   Rhea 28807, 28808; KEGG R00494; MetaNetX MNXR100136

8. L-cysteinylglycine dipeptidase (R2200), EC 3.4.11.1, 3.4.13.18, 3.4.11.-, 3.4.11.2, 3.4.13.-, 3.4.11.23
   H2O + Cys-Gly <-> L-glycine + L-cysteine  (cytoplasm)
   Genes: YALI1_F23706g [YALI1F23706g]
   Rhea 28783, 28784; KEGG R00899; MetaNetX MNXR95828

9. glutathione synthetase (R343), EC 6.3.2.3
   ATP + L-glycine + L-gamma-glutamyl-L-cysteine + H+_p+1 -> phosphate + ADP + glutathione  (cytoplasm)
   Genes: YALI1_C25029g [YALI1C25029g]
   Rhea 13557, 13558; KEGG R00497; MetaNetX MNXR100450

10. glutathione oxidoreductase (R340), EC 1.8.1.7
   H+_p+1 + NADPH + glutathione disulfide -> NADP(+)_C21H28N7O17P3 + 2 glutathione  (mitochondria)
   Genes: COBRAProtein374 [YALI1E21406g] and YALI1_F28092g [YALI1F28092g]
   Rhea 11740, 11741; KEGG R00115; MetaNetX MNXR100098

11. glutathione peroxidase, mitochondria (R342), EC 1.11.1.9
   hydrogen peroxide + 2 glutathione <-> 2 H2O + glutathione disulfide  (mitochondria)
   Genes: YALI1_F28092g [YALI1F28092g]
   MetaNetX MNXR157924